699034.5 (emmamglass/PATHGENN): Ubiquinone and other terpenoid-quinone biosynthesis
Organism: Clostridioides difficile BI1
15 reactions and 27 genes.
The model file names no subsystems; reactions are grouped by the subsystem or pathway that their identifiers have in BiGG, VMH, KEGG or MetaCyc, so a group may be only a fragment of its pathway.
Gene identifiers with a prefix, such as abao:BEQ56_10890, appear to be sequence matches in KEGG and can belong to other species.

reaction | equation | compartment | EC | gene rule | PMID
rxn32357_c: R05614 | 2-Octaprenyl-3-methyl-5-hydroxy-6-methoxy-1,4-benzoquinone + S-Adenosyl-L-methionine ⇌ S-Adenosyl-homocysteine + Ubiquinone-8 + 3 H+ | cytosol | 2.1.1.64 | abao:BEQ56_10890 or bsaf:BSL056_18985 or dmz:X794_02625 or caci:CLOAM1842 | -
rxn03395_c: S-Adenosyl-L-Methionine:3-(All-Trans-Octaprenyl)Benzene-1,2-Diol 2-O-Methyltransferase | 2-Octaprenyl-6-hydroxyphenol + S-Adenosyl-L-methionine ⇌ 2-Octaprenyl-6-methoxyphenol + S-Adenosyl-homocysteine + H+ | cytosol | 2.1.1.222 | abao:BEQ56_10890 or bsaf:BSL056_18985 or dmz:X794_02625 or caci:CLOAM1842 | -
rxn33220_c: S-Adenosyl-L-Methionine:3-Polyprenylcatechol 1-O-Methyltransferase; | 3-Polyprenylcatechol + S-Adenosyl-L-methionine ⇌ 2-Polyprenyl-6-methoxyphenol + S-Adenosyl-homocysteine + H+ | cytosol | 2.1.1.-, 2.1.1.222 | abao:BEQ56_10890 or bsaf:BSL056_18985 or dmz:X794_02625 or caci:CLOAM1842 | -
rxn15785_c: R08781 | 2-Polyprenyl-3-methyl-5-hydroxy-6-methoxy-1,4-benzoquinone + S-Adenosyl-L-methionine ⇌ Q + S-Adenosyl-homocysteine | cytosol | 2.1.1.114, 2.1.1.64 | abao:BEQ56_10890 or bsaf:BSL056_18985 or dmz:X794_02625 or caci:CLOAM1842 | -
rxn15783_c: R08774 | 2-Polyprenyl-6-methoxy-1,4-benzoquinone + S-Adenosyl-L-methionine ⇌ 2-Polyprenyl-3-methyl-6-methoxy-1,4-benzoquinone + S-Adenosyl-homocysteine + H+ | cytosol | 2.1.1.201 | abat:CFX1CAM_1193 or ppac:PAP_00210 or sali:L593_04045 | -
rxn06831_c: S-Adenosyl-L-Methione:Demethylmenaquinone Methyltransferase | 2dmmq7 + S-Adenosyl-L-methionine ⇌ S-Adenosyl-homocysteine + H+ + mql7 | cytosol | 2.1.1.163 | abat:CFX1CAM_1193 or ppac:PAP_00210 or sali:L593_04045 | -
rxn16584_c: S-adenosyl-L-methione:demethylmenaquinol methyltransferase | Demethylmenaquinol + S-Adenosyl-L-methionine ⇌ S-Adenosyl-homocysteine + H+ + Menaquinol | cytosol | 2.1.1.163 | abat:CFX1CAM_1193 or ppac:PAP_00210 or sali:L593_04045 | -
rxn11156_c: Nadh:Menaquinone Oxidoreductase | NADH + H+ + mql7 ⇌ NAD + Menaquinol | cytosol | 1.6.5.2 | dwd:DSCW_49790 or cdf:CD630_08100 or dat:HRM2_16600 or mhi:Mhar_2273 or bbp:BBPR_1114 or cdc:CD196_1330 or dto:TOL2_C35980 or rpj:N234_36945 | -
rxn23800_c: RXN-2562 | delta-Tocopherol + S-Adenosyl-L-methionine → beta-Tocopherol + S-Adenosyl-homocysteine + H+ | cytosol | 2.1.1.95 | plp:Ple7327_2620 or syp:SYNPCC7002_A1791 | -
rxn27334_c: S-adenosyl-L-methionine:gamma-tocopherol 5-O-methyltransferase | gamma-Tocopherol + S-Adenosyl-L-methionine → Vitamin E + S-Adenosyl-homocysteine + H+ | cytosol | 2.1.1.95 | plp:Ple7327_2620 or syp:SYNPCC7002_A1791 | -
rxn03397_c | 2-Octaprenyl-6-methoxy-1,4-benzoquinone + S-Adenosyl-L-methionine → 2-Octaprenyl-3-methyl-6-methoxy-1,4-benzoquinone + S-Adenosyl-homocysteine + H+ | cytosol | 2.1.1.201 | abat:CFX1CAM_1193 or ppac:PAP_00210 or sali:L593_04045 | -
rxn04674_c: rxn04674 | Demethylphylloquinone + S-Adenosyl-L-methionine → Vitamin K1 + S-Adenosyl-homocysteine + H+ | cytosol | 2.1.1.163 | abat:CFX1CAM_1193 or ppac:PAP_00210 or sali:L593_04045 | -
rxn37937_c: Tyrosine Transaminase | L-Tyrosine + 2-Oxoglutarate ⇌ p-hydroxyphenylpyruvate + L-Glutamate | cytosol | 2.6.1.1, 2.6.1.5, 2.6.1.57 | cdc:CD196_2223 or pdc:CDIF630_03092 or tep:TepRe1_2041 or cdf:CD630_13390 or mdv:C5Q96_00430 or cdc:CD196_2064 or cdf:CD630_15490 or cdf:CD630_01070 | -
rxn37995_c: 4-Hydroxyphenylpyruvate-Dioxygenase-Rxn.E | O2 + p-hydroxyphenylpyruvate → Homogentisate + CO2 | cytosol | 1.13.11.27 | eta:ETA_15010 | -
rxn33766_c: 4-hydroxy-3-polyprenylbenzoate carboxy-lyase | 2-Polyprenylphenol + CO2 ⇌ 4-Hydroxy-3-polyprenylbenzoate + H+ | cytosol | 4.1.1.- | din:Selin_2041 | -

Genes: abao:BEQ56_10890, bsaf:BSL056_18985, dmz:X794_02625, caci:CLOAM1842, plp:Ple7327_2620, syp:SYNPCC7002_A1791, dwd:DSCW_49790, cdf:CD630_08100, dat:HRM2_16600, mhi:Mhar_2273, bbp:BBPR_1114, cdc:CD196_1330, dto:TOL2_C35980, rpj:N234_36945, abat:CFX1CAM_1193, ppac:PAP_00210, sali:L593_04045, cdc:CD196_2223, pdc:CDIF630_03092, tep:TepRe1_2041, cdf:CD630_13390, mdv:C5Q96_00430, cdc:CD196_2064, cdf:CD630_15490, cdf:CD630_01070, din:Selin_2041, eta:ETA_15010